The Consensus Genome-Scale Metabolic Model of Yeast (hongzhonglu/digital_cell_course): Transport [c, mm]
Organism: Saccharomyces cerevisiae S288C
14 reactions.

1. H2O transport, cytoplasm-mitochondrial membrane
   H2O [cytoplasm] <-> H2O [mitochondrial membrane]

2. carbon dioxide transport, cytoplasm-mitochondrial membrane
   CO2 [cytoplasm] <-> CO2 [mitochondrial membrane]

3. palmitoleoyl-CoA transport, cytoplasm-mitochondrial membrane
   palmitoleoyl-CoA(4-) [cytoplasm] <-> palmitoleoyl-CoA(4-) [mitochondrial membrane]

4. oleoyl-CoA transport, cytoplasm-mitochondrial membrane
   oleoyl-CoA [cytoplasm] <-> oleoyl-CoA [mitochondrial membrane]

5. diglyceride (1-16:0, 2-16:1) transport, mitochondrial membrane-cytoplasm
   diglyceride (1-16:0, 2-16:1) [mitochondrial membrane] <-> diglyceride (1-16:0, 2-16:1) [cytoplasm]

6. diglyceride (1-16:1, 2-16:1) transport, mitochondrial membrane-cytoplasm
   diglyceride (1-16:1, 2-16:1) [mitochondrial membrane] <-> diglyceride (1-16:1, 2-16:1) [cytoplasm]

7. diglyceride (1-18:0, 2-16:1) transport, mitochondrial membrane-cytoplasm
   diglyceride (1-18:0, 2-16:1) [mitochondrial membrane] <-> diglyceride (1-18:0, 2-16:1) [cytoplasm]

8. diglyceride (1-18:1, 2-16:1) transport, mitochondrial membrane-cytoplasm
   diglyceride (1-18:1, 2-16:1) [mitochondrial membrane] <-> diglyceride (1-18:1, 2-16:1) [cytoplasm]

9. diglyceride (1-16:0, 2-18:1) transport, mitochondrial membrane-cytoplasm
   diglyceride (1-16:0, 2-18:1) [mitochondrial membrane] <-> diglyceride (1-16:0, 2-18:1) [cytoplasm]

10. diglyceride (1-16:1, 2-18:1) transport, mitochondrial membrane-cytoplasm
   diglyceride (1-16:1, 2-18:1) [mitochondrial membrane] <-> diglyceride (1-16:1, 2-18:1) [cytoplasm]

11. palmitate transport, mitochondrial membrane-cytoplasm
   palmitate [mitochondrial membrane] <-> palmitate [cytoplasm]

12. stearate transport, mitochondrial membrane-cytoplasm
   stearate [mitochondrial membrane] <-> stearate [cytoplasm]

13. phosphatidylglycerol transport
   phosphatidylglycerol backbone [mitochondrial membrane] -> phosphatidylglycerol backbone [cytoplasm]
   Note: pseudo-reaction part of the SLIMEr formalism (PR #112); units in mg/gDWh

14. cardiolipin transport
   cardiolipin backbone [mitochondrial membrane] -> cardiolipin backbone [cytoplasm]
   Note: pseudo-reaction part of the SLIMEr formalism (PR #112); units in mg/gDWh